Degradation of aromatic compounds - Lysinibacter sp. HNR
KEGG pathway lyh01220
Organism: Lysinibacter sp. HNR (Prokaryotes > Bacteria > Actinomycetota > Lysinibacter)
Projected from a reference pathway through KEGG orthologs, so not all of it need apply to this organism.
Only part of this genome's gene assignments is listed here.
Class: Pathway map

Microorganisms are known to be capable of degrading diverse chemical substances including man-made chemicals in the environment that are mostly aromatic compounds. This diagram illustrates combination patterns of reaction modules for biodegradation of aromatic compounds, consisting of three main types of ring dihydroxylation modules, followed by meta- or ortho-cleavage modules, together with an optional preprocessing module for converting methyl group to carboxyl group on the aromatic ring.

## Reactions
* Catechol => 2-Hydroxymuconate semialdehyde. Catechol + Oxygen <=> 2-Hydroxymuconate semialdehyde (R00816, EC 1.13.11.2). Catalysed by catechol 2,3-dioxygenase: FrondiHNR_02070, FrondiHNR_12020.
* 4-Methylcatechol => 2-Hydroxy-5-methyl-cis,cis-muconic semialdehyde. 4-Methylcatechol + Oxygen <=> 2-Hydroxy-5-methyl-cis,cis-muconic semialdehyde (R05295, EC 1.13.11.2). Catalysed by catechol 2,3-dioxygenase: FrondiHNR_02070, FrondiHNR_12020.
* trans-Cinnamate => cis-3-(3-Carboxyethenyl)-3,5-cyclohexadiene-1,2-diol. trans-Cinnamate + Oxygen + NADH + H+ <=> cis-3-(3-Carboxyethenyl)-3,5-cyclohexadiene-1,2-diol + NAD+ (R06783, EC 1.14.12.19). Catalysed by 3-phenylpropionate/trans-cinnamate dioxygenase ferredoxin component: FrondiHNR_06775.
* 2-Hydroxy-5-carboxymethylmuconate semialdehyde => 5-Carboxymethyl-2-hydroxymuconate. 2-Hydroxy-5-carboxymethylmuconate semialdehyde + NAD+ + H2O <=> 5-Carboxymethyl-2-hydroxymuconate + NADH + H+ (R04418, EC 1.2.1.60). Catalysed by 5-carboxymethyl-2-hydroxymuconic-semialdehyde dehydrogenase: hpaE (FrondiHNR_00550).
* 2-Carboxy-2,5-dihydro-5-oxofuran-2-acetate => 2-Oxo-2,3-dihydrofuran-5-acetate. 2-Carboxy-2,5-dihydro-5-oxofuran-2-acetate <=> 2-Oxo-2,3-dihydrofuran-5-acetate + CO2 (R03470, EC 4.1.1.44). Catalysed by 4-carboxymuconolactone decarboxylase: FrondiHNR_00155.
* 2,3-Dihydroxytoluene => 2-Hydroxy-6-keto-2,4-heptadienoate. 2,3-Dihydroxytoluene + Oxygen <=> 2-Hydroxy-6-keto-2,4-heptadienoate (R04089, EC 1.13.11.2). Catalysed by catechol 2,3-dioxygenase: FrondiHNR_02070, FrondiHNR_12020.
* 3-Vinylcatechol => 2-Hydroxy-6-oxoocta-2,4,7-trienoate. 3-Vinylcatechol + Oxygen <=> 2-Hydroxy-6-oxoocta-2,4,7-trienoate (R05404, EC 1.13.11.2). Catalysed by catechol 2,3-dioxygenase: FrondiHNR_02070, FrondiHNR_12020.
* Phenylpropanoate => cis-3-(Carboxy-ethyl)-3,5-cyclo-hexadiene-1,2-diol. Phenylpropanoate + Oxygen + NADH + H+ <=> cis-3-(Carboxy-ethyl)-3,5-cyclo-hexadiene-1,2-diol + NAD+ (R06782, EC 1.14.12.19). Catalysed by 3-phenylpropionate/trans-cinnamate dioxygenase ferredoxin component: FrondiHNR_06775.
* 1-Hydroxymethylnaphthalene => 1-Naphthaldehyde. 1-Hydroxymethylnaphthalene + NAD+ <=> 1-Naphthaldehyde + NADH + H+ (R06917, EC 1.1.1.1). Catalysed by alcohol dehydrogenase, propanol-preferring: FrondiHNR_07065.
* (2-Naphthyl)methanol => 2-Naphthaldehyde. (2-Naphthyl)methanol + NAD+ <=> 2-Naphthaldehyde + NADH + H+ (R06927, EC 1.1.1.1). Catalysed by alcohol dehydrogenase, propanol-preferring: FrondiHNR_07065.
